Inorganic Ion Transport and Metabolism in an organism or community that the file does not name
Subsystem of iCW773_rgly (kaistsystemsbiology/MEResource), a genome-scale metabolic model of an organism or community that the file does not name. It holds 34 reactions and 52 genes.
The model file names no subsystems; reactions are grouped by the subsystem or pathway that their identifiers have in BiGG, VMH, KEGG or MetaCyc, so a group may be only a fragment of its pathway.

reaction | equation | compartment | EC | gene rule | PMID
ammonia reversible transport | Ammonium [extracellular] ⇌ Ammonium [cytoplasm] | several | - | cg2261 [g30] and cg1785 [g31] | -
calcium (Ca+2) transport out via proton antiport | Calcium [cytoplasm] + H+ [extracellular] → Calcium [extracellular] + H+ [cytoplasm] | several | - | cg1231 [g82] | -
calcium / sodium antiporter (1:1) | Calcium [cytoplasm] + Sodium [extracellular] ⇌ Calcium [extracellular] + Sodium [cytoplasm] | several | - | cg0321 [g640] or cg0322 [g641] or cg0323 [g642] or cg0324 [g643] or cg0325 [g644] | -
magnesium (Mg+2) transport in/out via proton antiport | 2 H+ [cytoplasm] + magnesium [extracellular] ⇌ 2 H+ [extracellular] + magnesium [cytoplasm] | several | - | cg1276 [g323] or cg0275 [g324] | -
sulfate transport via ABC system | ATP [cytoplasm] + H2O [cytoplasm] + Sulfate [extracellular] → ADP [cytoplasm] + H+ [cytoplasm] + Phosphate [cytoplasm] + Sulfate [cytoplasm] | several | 3.6.3.25 | cg0262 [g330] or cg0263 [g331] | -
phosphate reversible transport via symport | H+ [extracellular] + Phosphate [extracellular] ⇌ H+ [cytoplasm] + Phosphate [cytoplasm] | several | - | cg0545 [g401] | -
phosphate transport via ABC system (uptake) | ATP [cytoplasm] + H2O [cytoplasm] + Phosphate [extracellular] → ADP [cytoplasm] + H+ [cytoplasm] + 2 Phosphate [cytoplasm] | several | 3.6.3.27 | cg2843 [g426] or cg2844 [g427] or cg2845 [g428] or cg2846 [g429] | -
Cyanide sulfurtransferase | Hydrogen cyanide + Thiosulfate → H+ + Sulfite + Thiocyanate | cytoplasm | 2.8.1.1 | cg0803 [g515] or cg1613 [g516] or cg3074 [g517] or cg0073 [g518] or cg0074 [g519] | -
cobalt transport in via permease (no H+) | Co2+ [extracellular] → Co2+ [cytoplasm] | several | - | cg1623 [g561] | -
manganese transport in via permease (no H+) | Mn2+ [extracellular] → Mn2+ [cytoplasm] | several | - | cg1623 [g561] | -
Cobalt (Co+2) ABC transporter | ATP [cytoplasm] + Co2+ [extracellular] + H2O [cytoplasm] → ADP [cytoplasm] + Co2+ [cytoplasm] + H+ [cytoplasm] + Phosphate [cytoplasm] | several | - | cg0080 [g645] or cg0622 [g646] or cg0623 [g647] | -
FMNH2-dependent monooxygenase | Reduced FMN + Isethionic acid + O2 → FMN + Glycolaldehyde + H2O + H+ + Sulfite | cytoplasm | 1.14.14.5 | cg3256 [g648] | -
iron (III) transport via ABC system | ATP [cytoplasm] + Fe3+ [extracellular] + H2O [cytoplasm] → ADP [cytoplasm] + Fe3+ [cytoplasm] + H+ [cytoplasm] + Phosphate [cytoplasm] | several | 3.6.3.30 | cg0405 [g649] or cg0467 [g650] or cg0468 [g651] or cg0469 [g652] or cg0052 [g653] or cg0053 [g654] | -
Magnesium (Mg+2) ABC transporter (ubtake) | ATP [cytoplasm] + H2O [cytoplasm] + magnesium [extracellular] → ADP [cytoplasm] + H+ [cytoplasm] + magnesium [cytoplasm] + Phosphate [cytoplasm] | several | 3.6.3.2 | - | -
sodium proton antiporter (H:NA is 1.5) | 3 H+ [extracellular] + 2 Sodium [cytoplasm] → 3 H+ [cytoplasm] + 2 Sodium [extracellular] | several | - | cg3024 [g658] or cg3025 [g659] or cg3026 [g660] or cg3027 [g661] or cg3028 [g662] or cg3029 [g663] | -
sodium proton antiporter (H:NA is 2) | 2 H+ [extracellular] + Sodium [cytoplasm] → 2 H+ [cytoplasm] + Sodium [extracellular] | several | - | cg3024 [g658] or cg3025 [g659] or cg3026 [g660] or cg3027 [g661] or cg3028 [g662] or cg3029 [g663] | -
sodium transport out via proton antiport | H+ [extracellular] + Sodium [cytoplasm] → H+ [cytoplasm] + Sodium [extracellular] | several | - | cg1419 [g664] | -
nickel (+2) transport in via permease (no H+) | nickel [extracellular] → nickel [cytoplasm] | several | - | - | -
nickel transport via ABC system (uptake) | ATP [cytoplasm] + H2O [cytoplasm] + nickel [extracellular] → ADP [cytoplasm] + H+ [cytoplasm] + nickel [cytoplasm] + Phosphate [cytoplasm] | several | 3.6.3.24 | - | -
o2 transport via diffusion | O2 [extracellular] ⇌ O2 [cytoplasm] | several | - | - | -
cadmium (+2) transport in via permease (no H+) | Cadmium [extracellular] → Cadmium [cytoplasm] | several | - | cg1623 [g561] | -
copper transport in via permease (no H+) | Cu2+ [extracellular] → Cu2+ [cytoplasm] | several | - | cg0464 [g670] | -
iron (+2) transport in via permease (no H+) | Fe2+ [extracellular] → Fe2+ [cytoplasm] | several | - | cg0054 [g671] or cg1623 [g561] | -
ferroxidase | 4 Fe2+ + 4 H+ + O2 → 4 Fe3+ + 2 H2O | cytoplasm | 1.16.3.1 | cg2782 [g156] | -
chloride transport out via proton antiport (2:1) | 2 Chloride [extracellular] → 2 Chloride [cytoplasm] + H+ [cytoplasm] | several | - | - | -
potassium transport in via proton symport | H+ [extracellular] + potassium [extracellular] → H+ [cytoplasm] + potassium [cytoplasm] | several | - | cg0817 [g273] | -
potassium transport out via proton antiport | H+ [extracellular] + potassium [cytoplasm] → H+ [cytoplasm] + potassium [extracellular] | several | - | cg0817 [g273] | -
Potassium ABC transporter | ATP [cytoplasm] + H2O [cytoplasm] + potassium [extracellular] → ADP [cytoplasm] + H+ [cytoplasm] + potassium [cytoplasm] + Phosphate [cytoplasm] | several | 3.6.3.10, 3.6.3.12 | cg0887 [g655] or cg3084 [g656] or cg3195 [g657] | -
nitrate transport in via nitrite antiport | Nitrite [cytoplasm] + Nitrate [extracellular] → Nitrite [extracellular] + Nitrate [cytoplasm] | several | - | cg1345 [g368] | -
nitrite transport in via proton symport, reversible | H+ [extracellular] + Nitrite [extracellular] ⇌ H+ [cytoplasm] + Nitrite [cytoplasm] | several | - | - | -
zinc (Zn+2) transport out via proton antiport | H+ [extracellular] + Zinc [cytoplasm] → H+ [cytoplasm] + Zinc [extracellular] | several | - | cg1623 [g561] | -
zinc transport in via permease (no H+) | Zinc [extracellular] → Zinc [cytoplasm] | several | - | - | -
Zinc (Zn+2) ABC transporter, efflux | ATP [cytoplasm] + H2O [cytoplasm] + Zinc [cytoplasm] → ADP [cytoplasm] + H+ [cytoplasm] + Phosphate [cytoplasm] + Zinc [extracellular] | several | 3.6.3.5 | cg0042 [g666] or cg0043 [g667] or cg2911 [g668] or cg2912 [g669] | -
zinc (Zn+2) transport via ABC system | ATP [cytoplasm] + H2O [cytoplasm] + Zinc [extracellular] → ADP [cytoplasm] + H+ [cytoplasm] + Phosphate [cytoplasm] + Zinc [cytoplasm] | several | 3.6.3.5 | - | -

Genes: cg2261, cg1785, cg1231, cg2782, cg0817, cg1276, cg0275, cg0262, cg0263, cg1345, cg0545, cg2843, cg2844, cg2845, cg2846, cg0803, cg1613, cg3074, cg0073, cg0074, cg1623, cg0321, cg0322, cg0323, cg0324, cg0325, cg0080, cg0622, cg0623, cg3256, cg0405, cg0467, cg0468, cg0469, cg0052, cg0053, cg0887, cg3084, cg3195, cg3024, cg3025, cg3026, cg3027, cg3028, cg3029, cg1419, cg0042, cg0043, cg2911, cg2912, cg0464, cg0054